# Pyrimidine metabolism - Erwinia sp. LJJL01
KEGG pathway erwl00240
Organism: Erwinia sp. LJJL01 (Prokaryotes > Bacteria > Enterobacteria > Erwinia)
Derived from the reference map by orthology, which does not show that the pathway is active here.
Only part of this genome's gene assignments is listed here.
Class: Metabolism > Nucleotide metabolism

[Pyrimidine ribonucleotide biosynthesis, UMP => UDP/UTP,CDP/CTP (module M00052, complete in this genome)]
1. UMP <=> UDP. ATP + UMP <=> ADP + UDP (R00158, EC 2.7.4.22). Catalysed by uridylate kinase: pyrH (ACLI4M_14255).
2. UDP <=> UTP. ATP + UDP <=> ADP + UTP (R00156, EC 2.7.4.6). Catalysed by nucleoside-diphosphate kinase: ndk (ACLI4M_03515).
3. UTP => CTP. ATP + UTP + Ammonia <=> ADP + Orthophosphate + CTP (R00571, EC 6.3.4.2). Catalysed by CTP synthase: pyrG (ACLI4M_04875). Alternatively: ATP + UTP + L-Glutamine + H2O <=> ADP + Orthophosphate + CTP + L-Glutamate (R00573, EC 6.3.4.2). Catalysed by CTP synthase: pyrG.
4. CTP <=> CDP. ATP + CDP <=> ADP + CTP (R00570, EC 2.7.4.6). Catalysed by nucleoside-diphosphate kinase: ndk.

[Pyrimidine deoxyribonucleotide biosynthesis, UDP => dTTP (module M00938, partly present)]
1. UDP => dUDP. dUDP + Thioredoxin disulfide + H2O <=> Thioredoxin + UDP (R02018, EC 1.17.4.1). Catalysed by ribonucleoside-diphosphate reductase alpha chain: nrdA (ACLI4M_02110), nrdE (ACLI4M_04430).
2. dUDP <=> dUTP. ATP + dUDP <=> ADP + dUTP (R02331, EC 2.7.4.6). Catalysed by nucleoside-diphosphate kinase: ndk.
3. dUTP => dUMP. dUTP + H2O <=> dUMP + Diphosphate (R02100, EC 3.6.1.23). Catalysed by dUTP diphosphatase: dut (ACLI4M_10000).
4. dUMP => dTMP. Reaction R02101 or R06613.
5. dTMP => dTDP. ATP + dTMP <=> ADP + dTDP (R02094, EC 2.7.4.9). Catalysed by dTMP kinase: tmk (ACLI4M_18300).
6. dTDP <=> dTTP. ATP + dTDP <=> ADP + dTTP (R02093, EC 2.7.4.6). Catalysed by nucleoside-diphosphate kinase: ndk.

[Deoxyribonucleotide biosynthesis, ADP/GDP/CDP/UDP => dATP/dGTP/dCTP/dUTP (module M00053, partly present)]
1. ADP => dADP. dADP + Thioredoxin disulfide + H2O <=> Thioredoxin + ADP (R02017, EC 1.17.4.1). Catalysed by ribonucleoside-diphosphate reductase alpha chain: nrdA, nrdE.
2. dADP => dATP. ATP + dADP <=> ADP + dATP (R01137, EC 2.7.4.6). Catalysed by nucleoside-diphosphate kinase: ndk.
3. New starting compound: GDP => dGDP. dGDP + Thioredoxin disulfide + H2O <=> GDP + Thioredoxin (R02019, EC 1.17.4.1). Catalysed by ribonucleoside-diphosphate reductase alpha chain: nrdA, nrdE.
4. dGDP => dGTP. ATP + dGDP <=> ADP + dGTP (R01857, EC 2.7.4.6). Catalysed by nucleoside-diphosphate kinase: ndk.
5. New starting compound: CDP => dCDP. dCDP + Thioredoxin disulfide + H2O <=> Thioredoxin + CDP (R02024, EC 1.17.4.1). Catalysed by ribonucleoside-diphosphate reductase alpha chain: nrdA, nrdE.
6. dCDP <=> dCTP. ATP + dCDP <=> ADP + dCTP (R02326, EC 2.7.4.6). Catalysed by nucleoside-diphosphate kinase: ndk.
7. New starting compound: UDP => dUDP. Reaction R02018 (nrdA, nrdE), as in step 1 of module M00938.
8. dUDP <=> dUTP. Reaction R02331 (ndk), as in step 2 of module M00938.

[Further reactions]
- L-Glutamine => Carbamoyl phosphate. 2 ATP + L-Glutamine + HCO3- + H2O <=> 2 ADP + Orthophosphate + L-Glutamate + Carbamoyl phosphate (R00575, EC 6.3.5.5). Catalysed by carbamoyl-phosphate synthase large subunit: carB (ACLI4M_13530); carbamoyl-phosphate synthase small subunit: carA (ACLI4M_13525).
- Carbamoyl phosphate => N-Carbamoyl-L-aspartate. Carbamoyl phosphate + L-Aspartate <=> Orthophosphate + N-Carbamoyl-L-aspartate (R01397, EC 2.1.3.2). Catalysed by aspartate carbamoyltransferase catalytic subunit: pyrB (ACLI4M_06795); aspartate carbamoyltransferase regulatory subunit: pyrI (ACLI4M_06800).
- Orotate + 5-Phospho-alpha-D-ribose 1-diphosphate <=> Orotidine 5'-phosphate. Orotidine 5'-phosphate + Diphosphate <=> Orotate + 5-Phospho-alpha-D-ribose 1-diphosphate (R01870, EC 2.4.2.10). Catalysed by orotate phosphoribosyltransferase: pyrE (ACLI4M_09990).
- Orotidine 5'-phosphate => UMP. Orotidine 5'-phosphate <=> UMP + CO2 (R00965, EC 4.1.1.23). Catalysed by orotidine-5'-phosphate decarboxylase: pyrF (ACLI4M_20125).
- Uracil => (Z)-3-Ureidoacrylate peracid. Uracil + Reduced FMN + Oxygen <=> (Z)-3-Ureidoacrylate peracid + FMN (R09936, EC 1.14.99.46). Catalysed by pyrimidine oxygenase: rutA (ACLI4M_17925).
- (Z)-3-Ureidoacrylate peracid => (Z)-3-Peroxyaminoacrylate. (Z)-3-Ureidoacrylate peracid + H2O <=> (Z)-3-Peroxyaminoacrylate + Carbamate (R09947, EC 3.5.1.110). Catalysed by ureidoacrylate peracid hydrolase: rutB (ACLI4M_17920).
- 3-Oxopropanoate => 3-Hydroxypropanoate. 3-Hydroxypropanoate + NADP+ <=> 3-Oxopropanoate + NADPH + H+ (R09289, EC 1.1.1.-). Catalysed by 3-hydroxy acid dehydrogenase / malonic semialdehyde reductase: ydfG (ACLI4M_21260).
- Uracil => UMP. UMP + Diphosphate <=> Uracil + 5-Phospho-alpha-D-ribose 1-diphosphate (R00966, EC 2.4.2.9). Catalysed by uracil phosphoribosyltransferase: upp (ACLI4M_03315).
- UMP => Uridine. UMP + H2O <=> Uridine + Orthophosphate (R00963, EC 3.1.3.5, 3.1.3.-). Catalysed by 5'/3'-nucleotidase: surE (ACLI4M_04755); pyrimidine 5'-nucleotidase: yjjG (ACLI4M_13005).
- Uridine => UMP. ATP + Uridine <=> ADP + UMP (R00964, EC 2.7.1.48). Catalysed by uridine kinase: udk (ACLI4M_01510).
- Uridine => UMP. UTP + Uridine <=> UDP + UMP (R00967). Catalysed by uridine kinase: udk.
- Uridine => UMP. GTP + Uridine <=> GDP + UMP (R00968, EC 2.7.1.48). Catalysed by uridine kinase: udk.
- Uridine => UMP. ITP + Uridine <=> IDP + UMP (R00970). Catalysed by uridine kinase: udk.
- Uridine <=> Uracil. Uridine + Orthophosphate <=> Uracil + alpha-D-Ribose 1-phosphate (R01876, EC 2.4.2.3). Catalysed by uridine phosphorylase: udp (ACLI4M_10780).
- Uridine => UMP. dGTP + Uridine <=> dGDP + UMP (R01880). Catalysed by uridine kinase: udk.
- Uridine => UMP. dTTP + Uridine <=> dTDP + UMP (R02097). Catalysed by uridine kinase: udk.
- Uridine => UMP. dCTP + Uridine <=> dCDP + UMP (R02327). Catalysed by uridine kinase: udk.
- Uridine => UMP. dUTP + Uridine <=> dUDP + UMP (R02332). Catalysed by uridine kinase: udk.
- dUMP => dUDP. ATP + dUMP <=> ADP + dUDP (R02098, EC 2.7.4.9). Catalysed by dTMP kinase: tmk.
- dUMP => Deoxyuridine. dUMP + H2O <=> Deoxyuridine + Orthophosphate (R02102, EC 3.1.3.5, 3.1.3.89, 3.1.3.-). Catalysed by 5'/3'-nucleotidase: surE; 5'-deoxynucleotidase: yfbR (ACLI4M_02255); pyrimidine 5'-nucleotidase: yjjG.
- Deoxyuridine => dUMP. ATP + Deoxyuridine <=> ADP + dUMP (R02099, EC 2.7.1.21). Catalysed by thymidine kinase: tdk (ACLI4M_19920).
- Deoxyuridine <=> Uracil. Deoxyuridine + Orthophosphate <=> Uracil + 2-Deoxy-D-ribose 1-phosphate (R02484, EC 2.4.2.3, 2.4.2.4). Catalysed by uridine phosphorylase: udp; thymidine phosphorylase: deoA (ACLI4M_13245).
- dTMP => Thymidine. dTMP + H2O <=> Thymidine + Orthophosphate (R01569, EC 3.1.3.5, 3.1.3.89, 3.1.3.-). Catalysed by 5'/3'-nucleotidase: surE; 5'-deoxynucleotidase: yfbR; pyrimidine 5'-nucleotidase: yjjG.
- Thymidine => dTMP. ATP + Thymidine <=> ADP + dTMP (R01567, EC 2.7.1.21). Catalysed by thymidine kinase: tdk.
- Thymidine <=> Thymine + 2-Deoxy-D-ribose 1-phosphate. Thymidine + Orthophosphate <=> Thymine + 2-Deoxy-D-ribose 1-phosphate (R01570, EC 2.4.2.4). Catalysed by thymidine phosphorylase: deoA.
- dTTP => dTMP. dTTP + H2O <=> dTMP + Diphosphate (R11323, EC 3.6.1.9). Catalysed by nucleoside triphosphate diphosphatase: mazG (ACLI4M_04880).
- Ureidoacrylate => Aminoacrylate + Carbamate. Ureidoacrylate + H2O <=> Aminoacrylate + Carbamate (R09980, EC 3.5.1.110). Catalysed by ureidoacrylate peracid hydrolase: rutB.
- UTP => UMP. UTP + H2O <=> UMP + Diphosphate (R00662, EC 3.6.1.9). Catalysed by nucleoside triphosphate diphosphatase: mazG.
- UTP => dUTP. UTP + Formate <=> dUTP + CO2 + H2O (R11635, EC 1.1.98.6). Catalysed by ribonucleoside-triphosphate reductase (formate): nrdD (ACLI4M_06995).
- CTP => CMP. CTP + H2O <=> CMP + Diphosphate (R00515, EC 3.6.1.9). Catalysed by nucleoside triphosphate diphosphatase: mazG.
- Cytidine => CMP. ATP + Cytidine <=> ADP + CMP (R00513, EC 2.7.1.48). Catalysed by uridine kinase: udk.
- CMP => Cytidine. CMP + H2O <=> Cytidine + Orthophosphate (R00511, EC 3.1.3.5, 3.1.3.-). Catalysed by 5'/3'-nucleotidase: surE; pyrimidine 5'-nucleotidase: yjjG.
- Cytidine => CMP. UTP + Cytidine <=> UDP + CMP (R00516). Catalysed by uridine kinase: udk.
- CMP <=> CDP. ATP + CMP <=> ADP + CDP (R00512, EC 2.7.4.25). Catalysed by CMP/dCMP kinase: cmk (ACLI4M_17270).
- dCMP => Deoxycytidine. dCMP + H2O <=> Deoxycytidine + Orthophosphate (R01664, EC 3.1.3.5, 3.1.3.89, 3.1.3.-). Catalysed by 5'/3'-nucleotidase: surE; 5'-deoxynucleotidase: yfbR; pyrimidine 5'-nucleotidase: yjjG.
- dCMP <=> dCDP. ATP + dCMP <=> ADP + dCDP (R01665, EC 2.7.4.25). Catalysed by CMP/dCMP kinase: cmk.
- 2'-Deoxy-5-hydroxymethylcytidine-5'-diphosphate => 2'-Deoxy-5-hydroxymethylcytidine-5'-triphosphate. 2'-Deoxy-5-hydroxymethylcytidine-5'-diphosphate + ATP <=> 2'-Deoxy-5-hydroxymethylcytidine-5'-triphosphate + ADP (R00139, EC 2.7.4.6). Catalysed by nucleoside-diphosphate kinase: ndk.
- dCTP => dUTP. dCTP + H2O <=> dUTP + Ammonia (R02325, EC 3.5.4.13). Catalysed by dCTP deaminase: dcd (ACLI4M_01505).
- Cytidine => CMP. GTP + Cytidine <=> GDP + CMP (R00517, EC 2.7.1.48). Catalysed by uridine kinase: udk.
- Cytidine => CMP. dATP + Cytidine <=> dADP + CMP (R01548). Catalysed by uridine kinase: udk.
- Cytidine => CMP. dGTP + Cytidine <=> dGDP + CMP (R02091). Catalysed by uridine kinase: udk.
- Cytidine => CMP. dCTP + Cytidine <=> dCDP + CMP (R02371). Catalysed by uridine kinase: udk.
- Cytidine => CMP. dUTP + Cytidine <=> dUDP + CMP (R02372). Catalysed by uridine kinase: udk.
- CTP => dCTP. CTP + Formate <=> dCTP + CO2 + H2O (R11636, EC 1.1.98.6). Catalysed by ribonucleoside-triphosphate reductase (formate): nrdD.
- 3'-UMP => Uridine. 3'-UMP + H2O <=> Uridine + Orthophosphate (R01877, EC 3.1.3.6). Catalysed by 5'/3'-nucleotidase: surE.
- 3'-CMP => Cytidine. 3'-CMP + H2O <=> Cytidine + Orthophosphate (R02370, EC 3.1.3.6). Catalysed by 5'/3'-nucleotidase: surE.

[Modules complete in this genome]
- Pyrimidine ribonucleotide biosynthesis, UMP => UDP/UTP,CDP/CTP (M00052)
